One subsystem of Path2Models BMID000000141251, a genome-scale metabolic model of Acetobacter pasteurianus IFO 3283-03: 21 reactions and 17 genes.
The model assigns no subsystems; reactions are grouped by the KEGG pathway of their KEGG reaction, so a group may be only a fragment of its pathway. Arrows are two-way because the pipeline did not curate directions.

1. UTP:alpha-D-glucose-1-phosphate uridylyltransferase, EC 2.7.7.9
   H(+) + diphosphate(3-) + UDP-D-glucose(2-) <-> H(+) + UTP (3-) + alpha-D-glucose 1-phosphate(2-)  (intracellular)
   Genes: APA03_11170
   KEGG R00289

2. alpha-D-Glucose 1-phosphate 1,6-phosphomutase, EC 5.4.2.10, 5.4.2.2, 5.4.2.5, 5.4.2.6, 5.4.2.8
   alpha-D-glucose 6-phosphate(2-) <-> alpha-D-glucose 1-phosphate(2-)  (intracellular)
   Genes: APA03_15810
   KEGG R00959

3. UTP:N-acetyl-alpha-D-glucosamine-1-phosphate uridylyltransferase, EC 2.7.7.23
   H(+) + diphosphate(3-) + UDP-N-acetyl-alpha-D-glucosamine(2-) <-> H(+) + UTP (3-) + N-acetyl-alpha-D-glucosamine 1-phosphate(2-)  (intracellular)
   Genes: APA03_16150
   KEGG R00416

4. Acetyl-CoA:D-glucosamine-1-phosphate N-acetyltransferase, EC 2.3.1.157
   H(+) + CoA + N-acetyl-alpha-D-glucosamine 1-phosphate(2-) <-> acetyl-CoA(4-) + alpha-D-glucosamine 1-phosphate(1-)  (intracellular)
   Genes: APA03_16150
   KEGG R05332

5. acetyl-CoA:D-glucosamine-6-phosphate N-acetyltransferase, EC 2.3.1.4
   H(+) + CoA + N-acetyl-D-glucosamine 6-phosphate <-> acetyl-CoA(4-) + 2-ammonio-2-deoxy-D-glucopyranose 6-phosphate(1-)  (intracellular)
   Genes: APA03_00490
   KEGG R02058

6. L-glutamine:D-fructose-6-phosphate isomerase (deaminating), EC 2.6.1.16
   L-glutamine zwitterion + beta-D-fructofuranose 6-phosphate(2-) <-> 2-ammonio-2-deoxy-D-glucopyranose 6-phosphate(1-) + L-glutamate  (intracellular)
   Genes: APA03_16160
   KEGG R00768

7. N-Acetyl-D-glucosamine-6-phosphate amidohydrolase, EC 3.5.1.25
   H2O + N-acetyl-D-glucosamine 6-phosphate <-> acetate + 2-ammonio-2-deoxy-D-glucopyranose 6-phosphate(1-)  (intracellular)
   Genes: APA03_00490
   KEGG R02059

8. D-Glucosamine 1-phosphate 1,6-phosphomutase, EC 5.4.2.10, 5.4.2.2
   alpha-D-glucosamine 1-phosphate(1-) <-> 2-ammonio-2-deoxy-D-glucopyranose 6-phosphate(1-)  (intracellular)
   Genes: APA03_26140
   KEGG R02060

9. D-glucosamine-6-phosphate aminohydrolase (ketol isomerizing), EC 3.5.99.6
   H2O + 2-ammonio-2-deoxy-D-glucopyranose 6-phosphate(1-) <-> NH4(+) + beta-D-fructofuranose 6-phosphate(2-)  (intracellular)
   Genes: APA03_16160
   KEGG R00765

10. alpha-D-Glucose 6-phosphate ketol-isomerase, EC 5.3.1.9
   beta-D-fructofuranose 6-phosphate(2-) <-> alpha-D-glucose 6-phosphate(2-)  (intracellular)
   Genes: APA03_23120
   KEGG R02740

11. ATP:D-fructose 6-phosphotransferase, EC 2.7.1.1, 2.7.1.4
   H(+) + ADP + beta-D-fructofuranose 6-phosphate(2-) <-> beta-D-fructofuranose + ATP  (intracellular)
   Genes: APA03_14900
   KEGG R00760, R00867

12. D-mannose-6-phosphate aldose-ketose-isomerase, EC 5.3.1.8
   beta-D-fructofuranose 6-phosphate(2-) <-> D-mannopyranose 6-phosphate(2-)  (intracellular)
   Genes: APA03_06900
   KEGG R00772, R01819

13. D-mannose 6-phosphate 1,6-phosphomutase, EC 5.4.2.8
   alpha-D-mannose 1-phosphate(2-) <-> D-mannopyranose 6-phosphate(2-)  (intracellular)
   Genes: APA03_11180
   KEGG R01818

14. UDP-glucose 4-epimerase, EC 5.1.3.2
   UDP-D-glucose(2-) <-> UDP-alpha-D-galactose  (intracellular)
   Genes: APA03_08610
   KEGG R00291

15. UDP-glucuronate 4-epimerase, EC 5.1.3.6
   UDP-alpha-D-galacturonate <-> UDP-alpha-D-glucuronate(3-)  (intracellular)
   Genes: APA03_24140
   KEGG R01385

16. UDP-glucose:NAD+ 6-oxidoreductase, EC 1.1.1.22
   H2O + UDP-D-glucose(2-) + 2 NAD(+) <-> 3 H(+) + 2 NADH(2-) + UDP-alpha-D-glucuronate(3-)  (intracellular)
   Genes: APA03_17690
   KEGG R00286

17. UDP-N-acetylmuramate:NADP+ oxidoreductase, EC 1.1.1.158
   H(+) + NADH(2-) + UDP-N-acetyl-3-O-(1-carboxylatovinyl)-alpha-D-glucosamine <-> UDP-N-acetyl-alpha-D-muramate + NAD(+)  (intracellular)
   Genes: APA03_19010
   KEGG R03191

18. UDP-N-acetylmuramate:NADP+ oxidoreductase, EC 1.1.1.158
   H(+) + UDP-N-acetyl-3-O-(1-carboxylatovinyl)-alpha-D-glucosamine + NADPH <-> NADP(+) + UDP-N-acetyl-alpha-D-muramate  (intracellular)
   Genes: APA03_19010
   KEGG R03192

19. Phosphoenolpyruvate:UDP-N-acetyl-D-glucosamine 1-carboxyvinyl-transferase, EC 2.5.1.7
   UDP-N-acetyl-alpha-D-glucosamine(2-) + phosphoenolpyruvate <-> UDP-N-acetyl-3-O-(1-carboxylatovinyl)-alpha-D-glucosamine + phosphate  (intracellular)
   Genes: APA03_03880
   KEGG R00660

20. N-acetylmuramate 6-phosphate hydro-lyase (N-acetyl-D-glucosamine 6-phosphate forming), EC 4.2.1.126
   (R)-lactate + N-acetyl-D-glucosamine 6-phosphate <-> N-acetyl-beta-muramate 6-phosphate + H2O  (intracellular)
   Genes: APA03_04290
   KEGG R08555

21. chitobiose N-acetylglucosaminohydrolase, EC 3.2.1.52
   N,N'-diacetylchitobiose + H2O <-> 2 N-acetyl-D-glucosamine  (intracellular)
   Genes: APA03_04270
   KEGG R00022, R06141

Subsystem: Amino sugar and nucleotide sugar metabolism